Starch and sucrose metabolism in Limosilactobacillus reuteri
Subsystem of Lactobacillus reuteri strain 103v (Tjmoutinho/Lactobacillus), a genome-scale metabolic model of Limosilactobacillus reuteri. It holds 6 reactions and 5 genes.
The model file names no subsystems; reactions are grouped by the subsystem or pathway that their identifiers have in BiGG, VMH, KEGG or MetaCyc, so a group may be only a fragment of its pathway.

1. alpha,alpha-Trehalose:orthophosphate beta-D-glucosyltransferase (rxn01966_c), EC 2.4.1.64
   Phosphate + TRHL <=> D-Glucose + beta-D-Glucose 1-phosphate  (cytosol)
   Genes: 1598_._344_._peg_._988

2. Maltose:phosphate 1-beta-D-glucosyltransferase (rxn01132_c), EC 2.4.1.8
   Phosphate + Maltose <=> D-Glucose + beta-D-Glucose 1-phosphate  (cytosol)
   Genes: 1598_._344_._peg_._988

3. Maltodextrin glucosidase (maltotriose) (rxn05746_c), EC 2.4.1.8, 3.2.1.20
   H2O + Amylotriose <=> D-Glucose + Maltose  (cytosol)
   Genes: 1598_._344_._peg_._1424

4. maltose glucohydrolase (rxn00022_c), EC 3.2.1.20
   H2O + Maltose => 2 D-Glucose  (cytosol)
   Genes: 1598_._344_._peg_._1424 or 1598_._344_._peg_._674

5. beta-D-Glucose 1-phosphate 1,6-phosphomutase (rxn01967_c), EC 5.4.2.6
   beta-D-Glucose 1-phosphate <=> beta-D-Glucose 6-phosphate  (cytosol)
   Genes: 1598_._344_._peg_._987 or 1598_._344_._peg_._987

6. sucrose:phosphate alpha-D-glucosyltransferase (rxn00577_c), EC 2.4.1.7
   Phosphate + Sucrose <=> D-Fructose + Glucose-1-phosphate  (cytosol)
   Genes: 1598_._344_._peg_._2205